One subsystem of VcorneaeATCC50505 (maureencarey/paradigm), a genome-scale metabolic model of an organism or community that the file does not name: 59 reactions and 4 genes.
The model file names no subsystems; reactions are grouped by the subsystem or pathway that their identifiers have in BiGG, VMH, KEGG or MetaCyc, so a group may be only a fragment of its pathway.

- Ergosterol [extracellular] → Ergosterol [cytoplasm]. Ergosterol reversible transport, encoded by VICG_01163-t26_1-p1.
- Zymosterol [extracellular] → Zymosterol [cytoplasm]. Zymosterol reversible transport, encoded by VICG_01163-t26_1-p1.
- ATP [cytoplasm] + 2 Calcium [cytoplasm] + H2O [cytoplasm] → ADP [cytoplasm] + 2 Calcium [extracellular] + H+ [extracellular] + Phosphate [cytoplasm]. CAATPS, encoded by VICG_00715-t26_1-p1.
- ATP [cytoplasm] + H2O [cytoplasm] + Phosphatidylethanolamine (18:0/18:2(9Z,12Z)) [cytoplasm] → ADP [cytoplasm] + H+ [cytoplasm] + Phosphatidylethanolamine (18:0/18:2(9Z,12Z)) [extracellular] + Phosphate [cytoplasm]. Aminophospholipid translocase (pe1801829Z12Z), extracellular, encoded by VICG_00203-t26_1-p1.
- ATP [cytoplasm] + H2O [cytoplasm] + Phosphatidylethanolamine (18:1(11Z)/18:2(9Z,12Z)) [cytoplasm] → ADP [cytoplasm] + H+ [cytoplasm] + Phosphatidylethanolamine (18:1(11Z)/18:2(9Z,12Z)) [extracellular] + Phosphate [cytoplasm]. Aminophospholipid translocase (pe18111Z1829Z12Z), extracellular, encoded by VICG_00203-t26_1-p1.
- ATP [cytoplasm] + H2O [cytoplasm] + Phosphatidylethanolamine (18:1(11Z)/18:3(5Z,9Z,12Z)) [cytoplasm] → ADP [cytoplasm] + H+ [cytoplasm] + Phosphatidylethanolamine (18:1(11Z)/18:3(5Z,9Z,12Z)) [extracellular] + Phosphate [cytoplasm]. Aminophospholipid translocase (pe18111Z1835Z9Z12Z), extracellular, encoded by VICG_00203-t26_1-p1.
- ATP [cytoplasm] + H2O [cytoplasm] + Phosphatidylethanolamine (18:1(9Z)/18:1(9Z)) [cytoplasm] → ADP [cytoplasm] + H+ [cytoplasm] + Phosphatidylethanolamine (18:1(9Z)/18:1(9Z)) [extracellular] + Phosphate [cytoplasm]. Aminophospholipid translocase (pe1819Z1819Z), extracellular, encoded by VICG_00203-t26_1-p1.
- ATP [cytoplasm] + H2O [cytoplasm] + Phosphatidylethanolamine (18:1(9Z)/18:4(5Z,9Z,12Z,15Z)) [cytoplasm] → ADP [cytoplasm] + H+ [cytoplasm] + Phosphatidylethanolamine (18:1(9Z)/18:4(5Z,9Z,12Z,15Z)) [extracellular] + Phosphate [cytoplasm]. Aminophospholipid translocase (pe1819Z1845Z9Z12Z15Z), extracellular, encoded by VICG_00203-t26_1-p1.
- ATP [cytoplasm] + H2O [cytoplasm] + Phosphatidylglycerophosphate (1-(11Z)-octadecenoyl,2-hexadecanoyl, 18:1(11Z)/16:0) [cytoplasm] → ADP [cytoplasm] + H+ [cytoplasm] + Phosphatidylglycerophosphate (1-(11Z)-octadecenoyl,2-hexadecanoyl, 18:1(11Z)/16:0) [extracellular] + Phosphate [cytoplasm]. Aminophospholipid translocase (pgp18111Z160), extracellular, encoded by VICG_00203-t26_1-p1.
- Fecosterol [extracellular] → Fecosterol [cytoplasm]. Fecosterol reversible transport, encoded by VICG_01163-t26_1-p1.
- ATP [cytoplasm] + H2O [cytoplasm] + 1-Phosphatidyl-D-myo-inositol (1-(9Z)-octadecenoyl,2-hexadecanoyl, 18:1(9Z)/16:0) [cytoplasm] → ADP [cytoplasm] + H+ [cytoplasm] + 1-Phosphatidyl-D-myo-inositol (1-(9Z)-octadecenoyl,2-hexadecanoyl, 18:1(9Z)/16:0) [extracellular] + Phosphate [cytoplasm]. Aminophospholipid translocase (pail1819Z160), extracellular, encoded by VICG_00203-t26_1-p1.
- ATP [cytoplasm] + H2O [cytoplasm] + Phosphatidylethanolamine (18:0/18:1(9Z)) [cytoplasm] → ADP [cytoplasm] + H+ [cytoplasm] + Phosphatidylethanolamine (18:0/18:1(9Z)) [extracellular] + Phosphate [cytoplasm]. Aminophospholipid translocase (pe1801819Z), extracellular, encoded by VICG_00203-t26_1-p1.
- ATP [cytoplasm] + H2O [cytoplasm] + Phosphatidylethanolamine (18:1(9Z)/18:2(9Z,12Z)) [cytoplasm] → ADP [cytoplasm] + H+ [cytoplasm] + Phosphatidylethanolamine (18:1(9Z)/18:2(9Z,12Z)) [extracellular] + Phosphate [cytoplasm]. Aminophospholipid translocase (pe1819Z1829Z12Z), extracellular, encoded by VICG_00203-t26_1-p1.
- ATP [cytoplasm] + H2O [cytoplasm] + Phosphatidylglycerol (1-(11Z)-octadecenoyl,2-hexadecanoyl, 18:1(11Z)/16:0) [cytoplasm] → ADP [cytoplasm] + H+ [cytoplasm] + Phosphatidylglycerol (1-(11Z)-octadecenoyl,2-hexadecanoyl, 18:1(11Z)/16:0) [extracellular] + Phosphate [cytoplasm]. Aminophospholipid translocase (pg18111Z160), extracellular, encoded by VICG_00203-t26_1-p1.
- ATP [cytoplasm] + H2O [cytoplasm] + Phosphatidylglycerol (1-(9Z)-octadecenoyl,2-hexadecanoyl, 18:1(9Z)/16:0) [cytoplasm] → ADP [cytoplasm] + H+ [cytoplasm] + Phosphatidylglycerol (1-(9Z)-octadecenoyl,2-hexadecanoyl, 18:1(9Z)/16:0) [extracellular] + Phosphate [cytoplasm]. Aminophospholipid translocase (pg1819Z160), extracellular, encoded by VICG_00203-t26_1-p1.
- ATP [cytoplasm] + H2O [cytoplasm] + Phosphatidylglycerophosphate (1-(9Z)-octadecenoyl,2-hexadecanoyl, 18:1(9Z)/16:0) [cytoplasm] → ADP [cytoplasm] + H+ [cytoplasm] + Phosphatidylglycerophosphate (1-(9Z)-octadecenoyl,2-hexadecanoyl, 18:1(9Z)/16:0) [extracellular] + Phosphate [cytoplasm]. Aminophospholipid translocase (pgp1819Z160), extracellular, encoded by VICG_00203-t26_1-p1.
- Episterol [extracellular] → Episterol [cytoplasm]. Episterol reversible transport, encoded by VICG_01163-t26_1-p1.
- H+ [extracellular] + Sodium [cytoplasm] → H+ [cytoplasm] + Sodium [extracellular]. Sodium proton antiporter  HNA is 11, encoded by VICG_00838-t26_1-p1.
- ATP [cytoplasm] + H2O [cytoplasm] + Phosphatidylethanolamine (18:0/18:3(5Z,9Z,12Z)) [cytoplasm] → ADP [cytoplasm] + H+ [cytoplasm] + Phosphatidylethanolamine (18:0/18:3(5Z,9Z,12Z)) [extracellular] + Phosphate [cytoplasm]. Aminophospholipid translocase (pe1801835Z9Z12Z), extracellular, encoded by VICG_00203-t26_1-p1.
- ATP [cytoplasm] + H2O [cytoplasm] + Phosphatidylethanolamine (18:0/18:4(5Z,9Z,12Z,15Z)) [cytoplasm] → ADP [cytoplasm] + H+ [cytoplasm] + Phosphatidylethanolamine (18:0/18:4(5Z,9Z,12Z,15Z)) [extracellular] + Phosphate [cytoplasm]. Aminophospholipid translocase (pe1801845Z9Z12Z15Z), extracellular, encoded by VICG_00203-t26_1-p1.
- ATP [cytoplasm] + H2O [cytoplasm] + Phosphatidylethanolamine (18:1(11Z)/18:1(9Z)) [cytoplasm] → ADP [cytoplasm] + H+ [cytoplasm] + Phosphatidylethanolamine (18:1(11Z)/18:1(9Z)) [extracellular] + Phosphate [cytoplasm]. Aminophospholipid translocase (pe18111Z1819Z), extracellular, encoded by VICG_00203-t26_1-p1.
- ATP [cytoplasm] + H2O [cytoplasm] + Phosphatidylethanolamine (18:1(11Z)/18:4(5Z,9Z,12Z,15Z)) [cytoplasm] → ADP [cytoplasm] + H+ [cytoplasm] + Phosphatidylethanolamine (18:1(11Z)/18:4(5Z,9Z,12Z,15Z)) [extracellular] + Phosphate [cytoplasm]. Aminophospholipid translocase (pe18111Z1845Z9Z12Z15Z), extracellular, encoded by VICG_00203-t26_1-p1.
- ATP [cytoplasm] + H2O [cytoplasm] + Phosphatidylethanolamine (18:2(9Z,12Z)/18:3(5Z,9Z,12Z)) [cytoplasm] → ADP [cytoplasm] + H+ [cytoplasm] + Phosphatidylethanolamine (18:2(9Z,12Z)/18:3(5Z,9Z,12Z)) [extracellular] + Phosphate [cytoplasm]. Aminophospholipid translocase (pe1829Z12Z1835Z9Z12Z), extracellular, encoded by VICG_00203-t26_1-p1.
- Lanosterol [extracellular] → Lanosterol [cytoplasm]. Lanosterol reversible transport, encoded by VICG_01163-t26_1-p1.
- ATP [cytoplasm] + H2O [cytoplasm] + 1-Phosphatidyl-D-myo-inositol (1-(11Z)-octadecenoyl,2-hexadecanoyl, 18:1(11Z)/16:0) [cytoplasm] → ADP [cytoplasm] + H+ [cytoplasm] + 1-Phosphatidyl-D-myo-inositol (1-(11Z)-octadecenoyl,2-hexadecanoyl, 18:1(11Z)/16:0) [extracellular] + Phosphate [cytoplasm]. Aminophospholipid translocase (pail18111Z160), extracellular, encoded by VICG_00203-t26_1-p1.
- ATP [cytoplasm] + H2O [cytoplasm] + Phosphatidylethanolamine (18:1(9Z)/18:3(5Z,9Z,12Z)) [cytoplasm] → ADP [cytoplasm] + H+ [cytoplasm] + Phosphatidylethanolamine (18:1(9Z)/18:3(5Z,9Z,12Z)) [extracellular] + Phosphate [cytoplasm]. Aminophospholipid translocase (pe1819Z1835Z9Z12Z), extracellular, encoded by VICG_00203-t26_1-p1.
- ATP [cytoplasm] + L-Glutamate [cytoplasm] + H2O [cytoplasm] → ADP [cytoplasm] + L-Glutamate [extracellular] + H+ [cytoplasm] + Phosphate [cytoplasm]. L-glutamate secretion via secretory vesicle (ATP driven) (EC 3.6.3.21), no gene assigned.
- ATP [cytoplasm] + Coenzyme A [cytoplasm] + Hexadecanoate (n-C16:0) [extracellular] → AMP [cytoplasm] + Palmitoyl-CoA (n-C16:0CoA) [cytoplasm] + Diphosphate [cytoplasm]. Uptake of Hexadecanoate by the enterocytes (EC 6.2.1.3), no gene assigned.
- ATP [cytoplasm] + H2O [cytoplasm] + Protoheme C34H30FeN4O4 [cytoplasm] → ADP [cytoplasm] + H+ [cytoplasm] + Protoheme C34H30FeN4O4 [extracellular] + Phosphate [cytoplasm]. Heme Transport by ABCg2, no gene assigned.
- H2O [extracellular] → H2O [cytoplasm]. H2O transport via diffusion, no gene assigned.
- ATP [cytoplasm] + Reduced glutathione [cytoplasm] + H2O [cytoplasm] → ADP [cytoplasm] + Reduced glutathione [extracellular] + H+ [cytoplasm] + Phosphate [cytoplasm]. ATP-binding Cassette (ABC) TCDB:3.A.1.208.15, no gene assigned.
- ATP [cytoplasm] + Coenzyme A [cytoplasm] + Tetradecanoate (n-C14:0) [extracellular] → AMP [cytoplasm] + Diphosphate [cytoplasm] + Tetradecanoyl-CoA (n-C14:0CoA) [cytoplasm]. Uptake of uptake of Hexadecanoate by the enterocytes by the enterocytes, no gene assigned.
- Fe2+ [extracellular] + GTP [cytoplasm] + H2O [cytoplasm] → Fe2+ [cytoplasm] + GDP [cytoplasm] + H+ [cytoplasm] + Phosphate [cytoplasm]. Ferrous iron uptake (GTP-dependent), plasma membrane, no gene assigned.
- ATP [cytoplasm] + H2O [cytoplasm] → ADP [cytoplasm] + H+ [extracellular] + Phosphate [cytoplasm]. ATPase  cytosolic (EC 3.6.3.29, 3.6.3.7, 3.6.3.27, 3.6.3.50, 3.6.3.23, 3.6.3.12, 3.6.3.15, 3.6.4.4, 3.6.3.2, 3.6.3.18, 3.6.3.21, 3.6.3.36, 3.6.3.6, 3.6.4.12, 3.6.3.42, 3.6.3.17, 3.6.4.9, 3.6.4.3, 3.6.3.54, 3.6.3.35, 3.6.3.24, 3.6.4.8, 3.6.3.26, 3.6.4.10, 3.6.3.49, 3.6.1.15, 3.6.3.20, 3.6.3.25, 3.6.3.32, 3.6.3.43, 3.6.3.5, 3.6.3.30, 3.6.1.5, 3.6.3.22, 3.6.3.11, 3.6.3.46, 3.6.1.3, 3.6.3.41, 3.6.3.47, 3.6.1.8, 3.6.3.16, 3.6.3.53, 3.6.3.1, 3.6.4.5, 3.6.3.37, 3.6.3.34, 3.6.3.48, 3.6.3.44, 3.6.4.2, 3.6.3.4, 3.6.4.1, 3.6.3.28, 3.6.3.3, 3.6.3.51, 3.6.3.19, 3.6.4.13, 3.6.3.33, 3.6.3.39, 3.6.4.11, 3.6.3.14, 3.6.4.7, 3.6.3.9, 3.6.3.40, 3.6.4.6, 3.6.3.52, 3.6.3.10, 3.6.3.31, 3.6.3.8, 3.6.3.38), no gene assigned.
- H+ [extracellular] + Zinc [extracellular] → H+ [cytoplasm] + Zinc [cytoplasm]. Zinc (Zn2+)-Iron (Fe2+) Permease (Zip), Tcdb:2.A.55.2.3, no gene assigned.
- ATP [cytoplasm] + H2O [cytoplasm] + Sulfate [cytoplasm] → ADP [cytoplasm] + H+ [cytoplasm] + Phosphate [cytoplasm] + Sulfate [extracellular]. Active transport, no gene assigned.
- H+ [extracellular] + Valyl-Leucyl-Phenylalanine [extracellular] → H+ [cytoplasm] + Valyl-Leucyl-Phenylalanine [cytoplasm]. Transport of ValLeuPhe, Extracellular, no gene assigned.
- L-Methionine [extracellular] → L-Methionine [cytoplasm]. L-methionine transport via diffusion (extracellular to cytosol), no gene assigned.
- L-Proline [extracellular] → L-Proline [cytoplasm]. Transport of Proline via Pat4, no gene assigned.
- Adenosine 3',5'-bisphosphate [extracellular] ⇌ Adenosine 3',5'-bisphosphate [cytoplasm]. PAP reversible uniport, no gene assigned.
- H+ [extracellular] + Leucyl-Asparaginyl-Aspartate [extracellular] → H+ [cytoplasm] + Leucyl-Asparaginyl-Aspartate [cytoplasm]. Transport of LeuAsnAsp, Extracellular, no gene assigned.
- H+ [extracellular] + Threonyl-Isoleucyl-Arginine [extracellular] → H+ [cytoplasm] + Threonyl-Isoleucyl-Arginine [cytoplasm]. Transport of ThrIleArg, Extracellular, no gene assigned.
- Aspartyl-Valyl-Asparagine [extracellular] + H+ [extracellular] → Aspartyl-Valyl-Asparagine [cytoplasm] + H+ [cytoplasm]. Transport of AspValAsn, Extracellular, no gene assigned.
- H+ [extracellular] + Tryptophanyl-Threonyl-Isoleucine [extracellular] → H+ [cytoplasm] + Tryptophanyl-Threonyl-Isoleucine [cytoplasm]. Transport of TrpThrIle, Extracellular, no gene assigned.
- L-Glutamine [extracellular] + H+ [cytoplasm] + 2 Sodium [extracellular] → L-Glutamine [cytoplasm] + H+ [extracellular] + 2 Sodium [cytoplasm]. Glutamine transport (Na, H coupled), no gene assigned.
- H+ [extracellular] + Lysyl-Lysyl-Lysine [extracellular] → H+ [cytoplasm] + Lysyl-Lysyl-Lysine [cytoplasm]. Transport of LysLysLys, Extracellular, no gene assigned.
- Cystyl-Leucyl-Threonine [extracellular] + H+ [extracellular] → Cystyl-Leucyl-Threonine [cytoplasm] + H+ [cytoplasm]. Transport of CysLeuThr, Extracellular, no gene assigned.
- H+ [extracellular] + Isoleucyl-Arginyl-Isoleucine [extracellular] → H+ [cytoplasm] + Isoleucyl-Arginyl-Isoleucine [cytoplasm]. Transport of IleArgIle, Extracellular, no gene assigned.
- Oxidized glutathione [extracellular] → Oxidized glutathione [cytoplasm]. Oxidized glutathione irreversible uniport, no gene assigned.
- Arginyl-Seryl-Serine [extracellular] + H+ [extracellular] → Arginyl-Seryl-Serine [cytoplasm] + H+ [cytoplasm]. Transport of ArgSerSer, Extracellular, no gene assigned.
- H+ [extracellular] + Isoleucyl-Asparaginyl-Histidine [extracellular] → H+ [cytoplasm] + Isoleucyl-Asparaginyl-Histidine [cytoplasm]. Transport of IleAsnHis, Extracellular, no gene assigned.
- Hydrogen peroxide [extracellular] ⇌ Hydrogen peroxide [cytoplasm]. Hydrogen peroxide transport via diffusion, no gene assigned.
- ADPribose [extracellular] → ADPribose [cytoplasm]. ADPribose transport, no gene assigned.
- L-Arginine [cytoplasm] + Sodium [extracellular] + L-Proline [extracellular] → L-Arginine [extracellular] + Sodium [cytoplasm] + L-Proline [cytoplasm]. Y+LAT2 Utilized transport, no gene assigned.
- L-Glutamine [extracellular] → L-Glutamine [cytoplasm]. L-glutamine transport via diffusion, no gene assigned.
- H+ [extracellular] + Threonyl-Asparaginyl-Tyrosine [extracellular] → H+ [cytoplasm] + Threonyl-Asparaginyl-Tyrosine [cytoplasm]. Transport of ThrAsntyr, Extracellular, no gene assigned.
- D-Glucose [extracellular] ⇌ D-Glucose [cytoplasm]. Glucose transport  uniport, no gene assigned.
- ATP [cytoplasm] + H2O [cytoplasm] + Taurocholic acid [extracellular] → ADP [cytoplasm] + H+ [cytoplasm] + Phosphate [cytoplasm] + Taurocholic acid [cytoplasm]. Bile Acid Transport by ABCa8, no gene assigned.
- ATP [cytoplasm] + H2O [cytoplasm] + Taurocholic acid [cytoplasm] → ADP [cytoplasm] + H+ [cytoplasm] + Phosphate [cytoplasm] + Taurocholic acid [extracellular]. ABC bile acid transporter, no gene assigned.

Subsystem: Transport, extracellular